Reactions with no subsystem in an organism or community that the file does not name (part 1 of 2)
Subsystem of BIGb0393 (Mvgnu/glyclact), a genome-scale metabolic model of an organism or community that the file does not name. It holds 456 reactions and 21 genes.

reaction | equation | compartment | EC | gene rule | PMID
Aryl alcohol dehydrogenase | Nicotinamide adenine dinucleotide - reduced + Phenylacetaldehyde ⇌ Nicotinamide adenine dinucleotide + Phenylethyl alcohol | cytosol | - | MLEJPJDI_02982 | -
Acyl-CoA dehydrogenase (decanoyl-CoA) | Decanoyl-CoA (n-C10:0CoA) + Nicotinamide adenine dinucleotide → Trans-Dec-2-enoyl-CoA + H+ + Nicotinamide adenine dinucleotide - reduced | cytosol | 1.3.99.3 | MLEJPJDI_02866 | -
Acyl-CoA dehydrogenase (dodecanoyl-CoA) | Dodecanoyl-CoA (n-C12:0CoA) + Nicotinamide adenine dinucleotide → Trans-Dodec-2-enoyl-CoA + H+ + Nicotinamide adenine dinucleotide - reduced | cytosol | - | MLEJPJDI_02866 | -
Phosphoadenylyl selenate reductase  thioredoxin | 3'-Phosphoadenylylselenate + Reduced thioredoxin → 2 H+ + Adenosine 3',5'-bisphosphate + Selenite + Oxidized thioredoxin | cytosol | - | MLEJPJDI_03053 | -
Alcohol dehydrogenase  forward rxn  ethanol   acetaldehyde | Ethanol + Pyrroloquinoline-quinone → Acetaldehyde + Reduced pyrroloquinoline-quinone | periplasm | - | - | -
AMP deaminase | AMP + H2O → IMP + Ammonia | cytosol | - | MLEJPJDI_00818 | -
Catalase  periplasm | 2 Hydrogen peroxide → 2 H2O + O2 | periplasm | - | MLEJPJDI_02315 | -
Cytosine deaminase | Cytosine + H2O → Ammonia + Uracil | cytosol | - | MLEJPJDI_04253 | -
Cyanate aminohydrolase | Cyanate + 2 H+ + Bicarbonate → 2 CO2 + Ammonia | cytosol | - | - | -
Dihydromonapterin reductase | Dihydromonapterin + H+ + Nicotinamide adenine dinucleotide - reduced → Nicotinamide adenine dinucleotide + Tetrahydromonapterin | cytosol | - | MLEJPJDI_04801 | -
Flavodoxin reductase (NADPH) | Flavodoxin (oxidized) - obsolete + H+ + Nicotinamide adenine dinucleotide phosphate - reduced → Flavodoxin (reduced) - obsolete + Nicotinamide adenine dinucleotide phosphate | cytosol | 1.19.1.1 | (MLEJPJDI_01144 and MLEJPJDI_01851) or (MLEJPJDI_01851 and MLEJPJDI_03171) | -
Fumarate reductase NADH | Fumarate + H+ + Nicotinamide adenine dinucleotide - reduced → Nicotinamide adenine dinucleotide + Succinate | cytosol | - | MLEJPJDI_03643 | -
Glycine oxidase | Glycine + H2O + O2 → Glyoxylate + Hydrogen peroxide + H+ + Ammonia | cytosol | - | MLEJPJDI_04769 | -
Glutaredoxin reductase | Glutaredoxin (oxidized) + 2 Reduced glutathione → Glutaredoxin (reduced) + Oxidized glutathione | cytosol | 1.8.4.2 | MLEJPJDI_00939 or MLEJPJDI_01878 or MLEJPJDI_03361 or MLEJPJDI_03536 or MLEJPJDI_03774 | -
2--hydroxyphenylacetate hydroxylase | 2-Hydroxyphenylacetate + H+ + Nicotinamide adenine dinucleotide - reduced + O2 → H2O + Homogentisate + Nicotinamide adenine dinucleotide | cytosol | - | - | -
NADH peroxidase | Hydrogen peroxide + H+ + Nicotinamide adenine dinucleotide - reduced → 2 H2O + Nicotinamide adenine dinucleotide | cytosol | 1.11.1.1 | MLEJPJDI_00559 and MLEJPJDI_00560 | -
Phosphonate hydrogenase (periplasm) | H2O + Phosphonate → Hydrogen + Phosphate | periplasm | - | MLEJPJDI_00269 | -
Aromatic amino acid aminotransferase tyrosine | 4-Methyl-2-oxopentanoate + L-Tyrosine ⇌ 3-(4-Hydroxyphenyl)pyruvate + L-Leucine | cytosol | - | MLEJPJDI_04794 | -
Aromatic amino acid aminotransferase tyrosine | (S)-3-Methyl-2-oxopentanoate + L-Tyrosine ⇌ 3-(4-Hydroxyphenyl)pyruvate + L-Isoleucine | cytosol | - | MLEJPJDI_04794 | -
Aromatic amino acid aminotransferase tyrosine | Phenylpyruvate + L-Tyrosine ⇌ 3-(4-Hydroxyphenyl)pyruvate + L-Phenylalanine | cytosol | - | MLEJPJDI_04794 | -
Aromatic amino acid aminotransferase tyrosine | Indolepyruvate + L-Tyrosine ⇌ 3-(4-Hydroxyphenyl)pyruvate + L-Tryptophan | cytosol | - | MLEJPJDI_04794 | -
Aromatic amino acid aminotransferase phenylalanine | Indolepyruvate + L-Phenylalanine ⇌ Phenylpyruvate + L-Tryptophan | cytosol | - | MLEJPJDI_04794 | -
Aromatic amino acid aminotransferase phenylalanine | 4-Methyl-2-oxopentanoate + L-Phenylalanine ⇌ L-Leucine + Phenylpyruvate | cytosol | - | MLEJPJDI_04794 | -
Aromatic amino acid aminotransferase tryptophan | 4-Methyl-2-oxopentanoate + L-Tryptophan ⇌ Indolepyruvate + L-Leucine | cytosol | - | MLEJPJDI_04794 | -
Aromatic amino acid aminotransferase tryptophan | (S)-3-Methyl-2-oxopentanoate + L-Tryptophan ⇌ L-Isoleucine + Indolepyruvate | cytosol | - | MLEJPJDI_04794 | -
Aromatic amino acid aminotransferase phenylalanine | (S)-3-Methyl-2-oxopentanoate + L-Phenylalanine ⇌ L-Isoleucine + Phenylpyruvate | cytosol | - | MLEJPJDI_04794 | -
Biomass reaction | 0.000223 10-Formyltetrahydrofolate + 0.513689 L-Alanine + 0.000223 S-Adenosyl-L-methionine + 0.295792 L-Arginine + 0.241055 L-Asparagine + 0.241055 L-Aspartate + 54.1248 ATP + 0.005205 Calcium + 0.005205 Chloride + 0.000576 Coenzyme A + 0.0001 Co2+ + 0.133508 CTP + 0.000709 Copper + 0.09158 L-Cysteine + 0.026166 DATP + 0.027017 DCTP + 0.027017 DGTP + 0.026166 DTTP + 0.000223 Flavin adenine dinucleotide oxidized + 0.006715 Fe2+ + 0.007808 Iron (Fe3+) + 0.26316 L-Glutamine + 0.26316 L-Glutamate + 0.612638 Glycine + 0.215096 GTP + 48.6015 H2O + 0.094738 L-Histidine + 0.290529 L-Isoleucine + 0.195193 Potassium + 0.450531 L-Leucine + 0.343161 L-Lysine + 0.153686 L-Methionine + 0.008675 Magnesium + 0.000223 5,10-Methylenetetrahydrofolate + 0.000691 Manganese + 0.0001 Menaquinol 8 + 0.001831 Nicotinamide adenine dinucleotide + 0.000447 Nicotinamide adenine dinucleotide phosphate + 0.185265 L-Phenylalanine + 0.221055 L-Proline + 0.000223 Pyridoxal 5'-phosphate + 0.000223 Riboflavin C17H20N4O6 + 0.215792 L-Serine + 0.004338 Sulfate + 0.000223 5,6,7,8-Tetrahydrofolate + 0.000223 Thiamine diphosphate + 0.253687 L-Threonine + 0.056843 L-Tryptophan + 0.137896 L-Tyrosine + 0.1 Undecaprenyl-diphospho-N-acetylmuramoyl-(N-acetylglucosamine)-L-ala-D-glu-meso-2,6-diaminopimeloyl-D-ala-D-ala + 0.144104 UTP + 0.423162 L-Valine + 0.000341 Zinc → 53.95 ADP + 53.95 H+ + 53.9457 Phosphate + 0.773903 Diphosphate | cytosol | - | - | -
L-phenylalanine oxidoreductase (decarboxylating) | O2 + L-Phenylalanine → CO2 + H2O + 2 Phenylacetamide | cytosol | - | - | -
(R)-Propane-1,2-diol exchange | (R)-Propane-1,2-diol ⇌ | extracellular space | - | - | -
1,4-alpha-D-glucan exchange | 1,4-alpha-D-glucan ⇌ | extracellular space | 2.4.1.161 | - | -
1,5-Diaminopentane exchange | 1,5-Diaminopentane ⇌ | extracellular space | - | - | -
2',3'-Cyclic AMP exchange | 2',3'-Cyclic AMP ⇌ | extracellular space | - | - | -
2',3'-Cyclic CMP exchange | 2',3'-Cyclic CMP ⇌ | extracellular space | - | - | -
2',3'-Cyclic GMP exchange | 2',3'-Cyclic GMP ⇌ | extracellular space | - | - | -
2',3'-Cyclic UMP exchange | 2',3'-Cyclic UMP ⇌ | extracellular space | - | - | -
2,3-diaminopropionate exchange | 2,3-diaminopropionate ⇌ | extracellular space | - | - | -
2 5 diketo D gluconate exchange | 2,5-diketo-D-gluconate ⇌ | extracellular space | - | - | -
Meso-2,6-Diaminoheptanedioate exchange | Meso-2,6-Diaminoheptanedioate ⇌ | extracellular space | - | - | -
EX_2ameph_e | 2-Aminoethylphosphonate ⇌ | extracellular space | - | - | -
2-Dehydro-3-deoxy-D-gluconate exchange | 2-Dehydro-3-deoxy-D-gluconate ⇌ | extracellular space | - | - | -
EX 2dhglcn LPAREN e RPAREN | 2-Dehydro-D-gluconate ⇌ | extracellular space | - | - | -
2  Hydroxymethyl phenol exchange | 2 Hydroxymethyl phenol ⇌ | extracellular space | - | - | -
N  2 methyl 3 5 dinitrophenyl  4 methyl 3 5 dinitroaniline exchange | N 2 methyl 3 5 dinitrophenyl 4 methyl 3 5 dinitroaniline ⇌ | extracellular space | - | - | -
2-Oxobutanoate exchange | 2-Oxobutanoate ⇌ | extracellular space | - | - | -
D Glycerate 2 phosphate exchange | D-Glycerate 2-phosphate ⇌ | extracellular space | - | - | -
2 Phosphoglycolate exchange | 2-Phosphoglycolate ⇌ | extracellular space | - | - | -
EX 34dhbz LPAREN e RPAREN | 3,4-Dihydroxybenzoate ⇌ | extracellular space | - | - | -
3,4-Dihydroxyphenylacetaldehyde exchange | 3,4-Dihydroxyphenylacetaldehyde ⇌ | extracellular space | - | - | -
N N bis 3 5 dinitrotolyl  amine exchange | N N bis 3 5 dinitrotolyl amine ⇌ | extracellular space | - | - | -
3'-AMP exchange | 3 AMP ⇌ | extracellular space | - | - | -
3'-cmp exchange | 3 CMP ⇌ | extracellular space | - | - | -
3'-GMP exchange | Guanosine 3 phosphate ⇌ | extracellular space | - | - | -
3-hydroxycinnamic acid exchange | 3-hydroxycinnamic acid ⇌ | extracellular space | - | - | -
3 hydroxy phenylacetic acid exhcnage | 3 Hydroxyphenylacetic acid C8H8O3 ⇌ | extracellular space | - | - | -
3-(3-hydroxy-phenyl)propionate exchange | 3-(3-hydroxy-phenyl)propionate ⇌ | extracellular space | - | - | -
3-Methylbutanoic acid exchange | 3-Methylbutanoic acid ⇌ | extracellular space | - | - | -
3 Phospho D glycerate exchange | 3-Phospho-D-glycerate ⇌ | extracellular space | - | - | -
3'-UMP exchange | 3 UMP ⇌ | extracellular space | - | - | -
4-Aminobutanoate exchange | 4-Aminobutanoate ⇌ | extracellular space | - | - | -
4-aminobenzoyl-glutamate exchange | 4-aminobenzoyl-glutamate ⇌ | extracellular space | - | - | -
4-Amino-5-hydroxymethyl-2-methylpyrimidin e exchange | 4-Amino-5-hydroxymethyl-2-methylpyrimidine ⇌ | extracellular space | - | - | -
4-Hydroxy-benzyl alcohol exchange | 4-Hydroxy-benzyl alcohol ⇌ | extracellular space | - | - | -
4-Hydroxybenzaldehyde exchange | 4-Hydroxybenzaldehyde ⇌ | extracellular space | - | - | -
EX 4hbz LPAREN e RPAREN | 4-Hydroxybenzoate ⇌ | extracellular space | - | - | -
4 hydroxy phenylacetic acid exhcnage | 4 Hydroxyphenylacetic acid C8H8O3 ⇌ | extracellular space | - | - | -
4-Hydroxyphenylacetaldehyde exchange | 4-Hydroxyphenylacetaldehyde ⇌ | extracellular space | - | - | -
4 hydroxyphenylacetate exchange | 4-Hydroxyphenylacetate ⇌ | extracellular space | - | - | -
Exchange reaction for hydroxy proline | Trans 4 Hydroxy L proline ⇌ | extracellular space | - | - | -
4-Hydroxy-L-threonine Exchange | 4-Hydroxy-L-threonine ⇌ | extracellular space | - | - | -
4 Oxopentanoate exchange | 4 Oxopentanoate ⇌ | extracellular space | - | - | -
5-Dehydro-D-gluconate exchange | 5-Dehydro-D-gluconate ⇌ | extracellular space | - | - | -
5-Methylthio-D-ribose exchange | 5-Methylthio-D-ribose ⇌ | extracellular space | - | - | -
6 amino penicillanic acid exchange | 6 Aminopenicillanic acid ⇌ | extracellular space | - | - | -
L-alanine-D-glutamate-meso-2,6-diaminoheptanedioate-D-alanine exchange | L-alanine-D-glutamate-meso-2,6-diaminoheptanedioate-D-alanine ⇌ | extracellular space | - | - | -
L-alanine-D-glutamate-meso-2,6-diaminoheptanedioate exchange | L-alanine-D-glutamate-meso-2,6-diaminoheptanedioate ⇌ | extracellular space | - | - | -
L-alanine-D-glutamate exchange | L-alanine-D-glutamate ⇌ | extracellular space | - | - | -
L-alanine-L-glutamate exchange | L-alanine-L-glutamate ⇌ | extracellular space | - | - | -
L-Cysteate exchange | L-Cysteate ⇌ | extracellular space | - | - | -
R  3 Hydroxy 4Z decenic acid exchange | 3 Hydroxy 4Z decenic acid ⇌ | extracellular space | - | - | -
R  3 hydroxyoctanoic acid exchange | 3 hydroxyoctanoic acid ⇌ | extracellular space | - | - | -
EX_abg4_e | 4-aminobenzoate-glutamate ⇌ | extracellular space | - | - | -
D-Arabitol exchange | D-Arabitol ⇌ | extracellular space | - | - | -
L Arabinitol exchange | L Arabinitol ⇌ | extracellular space | - | - | -
Acetate exchange | Acetate ⇌ | extracellular space | - | - | -
Acetoacetate exchange | Acetoacetate ⇌ | extracellular space | - | - | -
Acetaldehyde exchange | Acetaldehyde ⇌ | extracellular space | - | - | -
N-Acetyl-D-galactosamine 1-phosphate exchange | N-Acetyl-D-galactosamine 1-phosphate ⇌ | extracellular space | - | - | -
N-Acetyl-D-galactosamine exchange | N-Acetyl-D-galactosamine ⇌ | extracellular space | - | - | -
N-Acetyl-D-glucosamine 1-phosphate exchange | N-Acetyl-D-glucosamine 1-phosphate ⇌ | extracellular space | - | - | -
N-Acetyl-D-glucosamine exchange | N-Acetyl-D-glucosamine ⇌ | extracellular space | - | - | -
N-Acetyl-D-mannosamine exchange | N-Acetyl-D-mannosamine ⇌ | extracellular space | - | - | -
N-Acetylmuramate exchange | N-Acetylmuramate ⇌ | extracellular space | - | - | -
N-Acetylneuraminate exchange | N-Acetylneuraminate ⇌ | extracellular space | - | - | -
Cisaconitate exchange | Cis-Aconitate ⇌ | extracellular space | - | - | -
O-Acetyl-L-serine exchange | O-Acetyl-L-serine ⇌ | extracellular space | - | - | -
EX actn R LPAREN e RPAREN | R Acetoin ⇌ | extracellular space | - | - | -
EX ad LPAREN e RPAREN | Acetamide ⇌ | extracellular space | - | - | -
Adenine exchange | Adenine ⇌ | extracellular space | - | - | -
Adenosine exchange | Adenosine ⇌ | extracellular space | - | - | -
Agmatine exchange | Agmatine ⇌ | extracellular space | - | - | -
2-Oxoglutarate exchange | 2-Oxoglutarate ⇌ | extracellular space | - | - | -
Beta-Alanine exchange | Beta-Alanine ⇌ | extracellular space | - | - | -
Ala L asp L exchange | Ala L asp L ⇌ | extracellular space | - | - | -
Ala L glu L exchange | Ala L glu L ⇌ | extracellular space | - | - | -
EX_ala_L_thr__L_e | Ala-L-Thr-L ⇌ | extracellular space | - | - | -
D-Alanine exchange | D-Alanine ⇌ | extracellular space | - | - | -
L-Alanine exchange | L-Alanine ⇌ | extracellular space | - | - | -
Ala-gln exchange | Ala-Gln ⇌ | extracellular space | - | - | -
Ala-His exchange | Ala-His ⇌ | extracellular space | - | - | -
Ala-leu exchange | Ala-Leu ⇌ | extracellular space | - | - | -
D-Alanyl-D-alanine exchange | D-Alanyl-D-alanine ⇌ | extracellular space | - | - | -
L-alanylglycine exchange | L-alanylglycine ⇌ | extracellular space | - | - | -
D-Allose exchange | D-Allose ⇌ | extracellular space | - | - | -
Allantoin exchange | Allantoin ⇌ | extracellular space | - | - | -
AMP exchange | AMP ⇌ | extracellular space | - | - | -
N-Acetyl-D-glucosamine(anhydrous)N-Acetylmuramic acid exchange | N-Acetyl-D-glucosamine(anhydrous)N-Acetylmuramic acid ⇌ | extracellular space | - | - | -
D Arabinose exchange | D Arabinose ⇌ | extracellular space | - | - | -
L-Arabinose exchange | L-Arabinose ⇌ | extracellular space | - | - | -
Arbutin exchange | Arbutin ⇌ | extracellular space | - | - | -
L-Arginine exchange | L-Arginine ⇌ | extracellular space | - | - | -
L Arginine phosphate exchange | L Arginine phosphate ⇌ | extracellular space | - | - | -
L-Ascorbate exchange | L-Ascorbate ⇌ | extracellular space | - | - | -
L-Asparagine exchange | L-Asparagine ⇌ | extracellular space | - | - | -
Arsenite exchange | Arsenite ⇌ | extracellular space | - | - | -
Arsenate exchange | Arsenate ⇌ | extracellular space | - | - | -
L-Aspartate exchange | L-Aspartate ⇌ | extracellular space | - | - | -
Beta alanyl L alanine exchange | Beta alanylL alanine ⇌ | extracellular space | - | - | -
Beta alanyl beta alanine exchange | Beta alanyl beta alanine ⇌ | extracellular space | - | - | -
Beta alanyl L glycine exchange | Beta alanylL glycine ⇌ | extracellular space | - | - | -
Beta alanyl L leucine exchange | Beta alanylL leucine ⇌ | extracellular space | - | - | -
Beta Alaninamide exchange | Beta Alaninamide ⇌ | extracellular space | - | - | -
Biotin exchange | Biotin ⇌ | extracellular space | - | - | -
Butanol exchange | Butanol ⇌ | extracellular space | - | - | -
Butyrate (n-C4:0) exchange | Butyrate (n-C4:0) ⇌ | extracellular space | - | - | -
Butanesulfonate exchange | Butanesulfonate ⇌ | extracellular space | - | - | -
Butanesulfonate exchange | Butanesulfonate ⇌ | extracellular space | - | - | -
Benzoate exchange | Benzoate ⇌ | extracellular space | - | - | -
Benzaldehyde exchange | Benzaldehyde ⇌ | extracellular space | - | - | -
Benzyl alcohol exchange | Benzyl alcohol ⇌ | extracellular space | - | - | -
Calcium exchange | Calcium ⇌ | extracellular space | 3.6.3.8 | - | -
Exchange reaction for carnosine | L-Carnosine ⇌ | extracellular space | - | - | -
Cellobiose exchange | Cellobiose ⇌ | extracellular space | - | - | -
Cys-Gly exchange | Cys Gly ⇌ | extracellular space | - | - | -
Choline exchange | Choline ⇌ | extracellular space | - | - | -
EX chols LPAREN e RPAREN | Choline sulfate ⇌ | extracellular space | - | - | -
Chorismate exchange | Chorismate ⇌ | extracellular space | - | - | -
Chitobiose exchange | N,N'-diacetylchitobiose ⇌ | extracellular space | - | - | -
Citrate exchange | Citrate ⇌ | extracellular space | - | - | -
L-Citrulline exchange | L-Citrulline ⇌ | extracellular space | - | - | -
Chloride exchange | Chloride ⇌ | extracellular space | - | - | -
Carboxymycobactin T  R8 carbon  final carbon is carboxyl group  exchange | Carboxymycobactin T (R=8 carbon, final carbon is carboxyl group) ⇌ | extracellular space | - | - | -
CMP exchange | CMP ⇌ | extracellular space | - | - | -
CO2 exchange | CO2 ⇌ | extracellular space | - | - | -
Co2+ exchange | Co2+ ⇌ | extracellular space | - | - | -
Creatine exchange | Creatine cytosol ⇌ | extracellular space | - | - | -
L-Carnitine exchange | L-Carnitine ⇌ | extracellular space | - | - | -
Cytosine exchange | Cytosine ⇌ | extracellular space | - | - | -
Cu2+ exchange | Copper ⇌ | extracellular space | - | - | -
Cu+ exchange | Cu+ ⇌ | extracellular space | - | - | -
Hydrogen cyanide exchange | Hydrogen cyanide ⇌ | extracellular space | - | - | -
Cyanate exchange | Cyanate ⇌ | extracellular space | - | - | -
D-Cysteine exchange | D-Cysteine ⇌ | extracellular space | - | - | -
L-Cysteine exchange | L-Cysteine ⇌ | extracellular space | - | - | -
Cytidine exchange | Cytidine ⇌ | extracellular space | - | - | -
Deoxyadenosine exchange | Deoxyadenosine ⇌ | extracellular space | - | - | -
DAMP exchange | DAMP ⇌ | extracellular space | - | - | -
Decanoate (n-C10:0) exchange | Decanoate (n-C10:0) ⇌ | extracellular space | - | - | -
DCMP exchange | DCMP ⇌ | extracellular space | - | - | -
Deoxycytidine exchange | Deoxycytidine ⇌ | extracellular space | - | - | -
Dodecanoate (n-C12:0) exchange | Dodecanoate (n-C12:0) ⇌ | extracellular space | - | - | -
DGMP exchange | DGMP ⇌ | extracellular space | - | - | -
Deoxyguanosine exchange | Deoxyguanosine ⇌ | extracellular space | - | - | -
DIMP exchange | DIMP C10H12N4O7P ⇌ | extracellular space | - | - | -
Deoxyinosine exchange | Deoxyinosine ⇌ | extracellular space | - | - | -
Dimethyl sulfide exchange | Dimethyl sulfide ⇌ | extracellular space | - | - | -
Dimethyl sulfone exchange | Dimethyl sulfone ⇌ | extracellular space | - | - | -
Dimethyl sulfoxide exchange | Dimethyl sulfoxide ⇌ | extracellular space | - | - | -
Dopamine exchange | Dopamine ⇌ | extracellular space | - | - | -
Deoxy D Ribose exchange | Deoxyribose ⇌ | extracellular space | - | - | -
DTMP exchange | DTMP ⇌ | extracellular space | - | - | -
DUMP exchange | DUMP ⇌ | extracellular space | - | - | -
Deoxyuridine exchange | Deoxyuridine ⇌ | extracellular space | - | - | -
1-deoxy-D-xylulose Exchange | 1-deoxy-D-xylulose ⇌ | extracellular space | - | - | -
Enterochelin exchange | Enterochelin ⇌ | extracellular space | - | - | -
Ethanolamine exchange | Ethanolamine ⇌ | extracellular space | - | - | -
Ethanesulfonate exchange | Ethanesulfonate ⇌ | extracellular space | - | - | -
Ethanesulfonate exchange | Ethanesulfonate ⇌ | extracellular space | - | - | -
Ethanol exchange | Ethanol ⇌ | extracellular space | - | - | -
D-fructose 6-phosphate exchange | D-Fructose 6-phosphate ⇌ | extracellular space | - | - | -
Exchange of Flavin adenine dinucleotide oxidized | Flavin adenine dinucleotide oxidized ⇌ | extracellular space | - | - | -
Formaldehyde exchange | Formaldehyde ⇌ | extracellular space | - | - | -
Iron III  chelated carboxymycobactin T  R8 carbon  final carbon is carboxyl group  exchange | Iron(III) chelated carboxymycobactin T (R=8 carbon, final carbon is carboxyl group) ⇌ | extracellular space | - | - | -
Fe2+ exchange | Fe2+ ⇌ | extracellular space | - | - | -
Fe3+ exchange | Iron (Fe3+) ⇌ | extracellular space | - | - | -
Fe(III)dicitrate exchange | Fe(III)dicitrate ⇌ | extracellular space | - | - | -
2-3-dihydroxybenzoylserine trimer-Fe-III Exchange | 2-3-dihydroxybenzoylserine trimer-Fe-III ⇌ | extracellular space | - | - | -